USDA110_model (diCenzo-Lab/011_2023_Soybean_FBA): bja00910
Organism: an organism or community that the file does not name
18 reactions and 69 genes.

1. L-Asparagine amidohydrolase (ASNN), EC 3.5.1.1
   L-Asparagine + H2O → L-Aspartate + NH3  (extracellular)
   Genes: bll4950

2. L-aspartate:L-glutamine amido-ligase (AMP-forming) (ASNS1), EC 6.3.5.4
   H2O + ATP + L-Aspartate + L-Glutamine → H+ + L-Glutamate + AMP + Diphosphate + L-Asparagine  (cytoplasm)
   Genes: bll6010 or blr6298

3. L-Aspartate ammonia-lyase (ASPT), EC 4.3.1.1
   L-Aspartate ⇌ NH3 + Fumarate  (cytoplasm)
   Genes: blr1326

4. Ferredoxin:NADP+ oxidoreductase (FDXNRy), EC 1.18.1.2
   H+ + NADP+ + 2 Reduced ferredoxi ⇌ NADPH + 2 Oxidized ferredoxi  (cytoplasm)
   Genes: blr3831 or bll0100 or blr3195

5. Formamide amidohydrolase (FORAMD), EC 3.5.1.49
   H2O + Formamide → NH3 + Formate  (cytoplasm)
   Genes: blr0972 or blr6144

6. L-glutamate:NAD+ oxidoreductase (transaminating) (GLUS), EC 1.4.1.14
   H+ + NADH + 2-Oxoglutarate + L-Glutamine → NAD+ + 2 L-Glutamate  (cytoplasm)
   Genes: blr7743 and blr7744

7. glycine synthase; glycine cleavage system (GLYCL), EC 2.1.2.10
   NAD+ + Glycine + 5,6,7,8-Tetrahydrofolate ⇌ NADH + CO2 + NH3 + 5,10-Methylenetetrahydrofolate  (cytoplasm)
   Genes: blr5751

8. carbonate hydro-lyase (carbon-dioxide-forming); carbonic acid hydro-lyase (HCO3E), EC 4.2.1.1
   H2O + CO2 ⇌ H+ + Bicarbonate  (cytoplasm)
   Genes: (bll4863 or bll2065 or bll4865 or blr0500) or bll1137

9. Cyanate C-N-lyase (CCNL), EC 4.2.1.104
   H+ + Bicarbonate + Cyanate → CO2 + Carbamate  (cytoplasm)
   Genes: bll5731

10. carbamate hydro-lyase (CBMH), EC 4.2.1.104
   H+ + Carbamate → CO2 + NH3  (cytoplasm)

11. L-histidine ammonia-lyase (urocanate-forming) (HISD), EC 4.3.1.3
   L-Histidine ⇌ NH3 + Urocanate  (cytoplasm)
   Genes: bll6242

12. deamido-NAD+:ammonia ligase (AMP-forming) (NADS1), EC 6.3.1.5
   ATP + NH3 + Deamino-NAD+ → H+ + NAD+ + AMP + Diphosphate  (cytoplasm)
   Genes: blr3780

13. reduced ferredoxin:dinitrogen oxidoreductase (ATP-hydrolysing) (NIT), EC 1.18.6.1
   16 H2O + 16 ATP + 8 Reduced ferredoxi + Nitrogen → 14 H+ + 16 Phosphate + 16 ADP + 8 Oxidized ferredoxi + H2 + 2 fixed ammonia  (cytoplasm)
   Genes: blr2038 and blr1773 and blr1774 and (blr2767 or blr5778) and blr2768 and blr2769 and bll2759 and (bll2109 or bll2757 or bll3466 or bll6061 or bll7696) and bll2760 and blr2763 and blr2764 and blr2766 and bsr2765 and (blr2036 or bll2623) and bsr2770 and bsr1757 and bsr1775 and blr2037 and blr1759 and blr1743 and blr1745 and blr1769 and blr1744 and blr1746 and blr1770 and blr4486 and (blr1756 or blr4338 or blr4342) and blr1771 and blr1747 and blr1761

14. ammonium-hydroxide:NAD(P)+ oxidoreductase (NO2OR), EC 1.7.1.15
   5 H+ + 3 NADPH + Nitrite → 2 H2O + 3 NADP+ + NH3  (cytoplasm)
   Genes: blr2808

15. Nitrous-oxide:(acceptor) oxidoreductase (NO-forming) (NOOR), EC 1.7.2.5
   H+ + NADH + 2 Nitric oxide → H2O + NAD+ + Nitrous oxide  (cytoplasm)
   Genes: blr3212 and blr3214 and blr3215 and blr3216 and blr3217

16. Nitrogen:(acceptor) oxidoreductase (N2O-forming) (N2OR), EC 1.7.2.4
   8 H+ + 2 Ferrocytochrome c + Nitrous oxide → H2O + 2 Cytochrome c + Nitrogen  (extracellular)
   Genes: blr0315

17. nitric-oxide:ferricytochrome-c oxidoreductase (NO2FCOR), EC 1.7.2.1
   2 H+ + Ferrocytochrome c + Nitrite → H2O + Nitric oxide + Ferricytochrome c  (extracellular)
   Genes: blr7089

18. nitrite:(acceptor) oxidoreductase (NO3R1), EC 1.7.99.4
   H2O + Nitrite + 2 Ferricytochrome c ⇌ 2 H+ + 2 Ferrocytochrome c + Nitrate  (extracellular)
   Genes: blr2809 and blr7038 and blr7039